Pyrimidine metabolism in [Clostridium] sp. CAG:7 (metagenomic species pangenome msp_0079)
Subsystem of Gut microbiome atlas model msp_0079, a genome-scale metabolic model of [Clostridium] sp. CAG:7 (metagenomic species pangenome msp_0079). It holds 49 reactions.
The model file names no subsystems; reactions are grouped by the subsystem or pathway that their identifiers have in BiGG, VMH, KEGG or MetaCyc, so a group may be only a fragment of its pathway.

reaction | equation | compartment | EC | gene rule | PMID
rxn00362: Cytidine-5'-monophosphate phosphoribo(deoxyribo)hydrolase | H2O + CMP <-> ribose-5-phosphate + Cytosine | cytosol | 3.2.2.10 | - | -
rxn01541: Cytidine ribohydrolase | H2O + Cytidine <-> D-Ribose + Cytosine | cytosol | 3.2.2.8 | - | -
rxn00797: Uridine ribohydrolase | H2O + Uridine <-> Uracil + D-Ribose | cytosol | 3.2.2.3, 3.2.2.8 | - | -
rxn00711: UMP:pyrophosphate phosphoribosyltransferase | Uracil + PRPP -> PPi + UMP | cytosol | 2.4.2.9 | - | -
rxn00119: ATP:nucleoside-phosphate phosphotransferase | ATP + UMP <-> ADP + UDP | cytosol | 2.7.4.4, 2.7.4.14, 2.7.4.22, 2.7.4.- | - | -
rxn00708: Uridine 5'-monophosphate phosphohydrolase | H2O + UMP -> Phosphate + H+ + Uridine | cytosol | 3.1.3.5, 3.1.3.5 | - | -
rxn00709: ATP:uridine 5'-phosphotransferase | ATP + Uridine -> ADP + UMP | cytosol | 2.7.1.48 | - | -
rxn00710: Orotidine-5'-phosphate carboxy-lyase | H+ + Orotidylic acid <-> CO2 + UMP | cytosol | 4.1.1.23 | - | -
rxn00712: UTP:uridine 5'-phosphotransferase | UTP + Uridine -> UDP + UMP | cytosol | 2.7.1.48 | - | -
rxn00713: GTP:uridine 5'-phosphotransferase | GTP + Uridine -> GDP + UMP | cytosol | 2.7.1.48 | - | -
rxn00715: ITP:uridine 5'-phosphotransferase | ITP + Uridine -> IDP + UMP | cytosol | 2.7.1.48 | - | -
rxn01366: Uridine:orthophosphate ribosyltransferase | Phosphate + H+ + Uridine <-> Uracil + Ribose 1-phosphate | cytosol | 2.4.2.2, 2.4.2.3 | - | -
rxn01799: deoxyuridine:orthophosphate 2-deoxy-D-ribosyltransferase | Phosphate + H+ + Deoxyuridine <-> Uracil + deoxyribose-1-phosphate | cytosol | 2.4.2.1, 2.4.2.4, 2.4.2.23, 2.4.2.2 | - | -
rxn01370: dGTP:uridine 5'-phosphotransferase | dGTP + Uridine -> UMP + dGDP | cytosol | 2.7.1.48 | - | -
rxn01679: dUTP:uridine 5'-phosphotransferase | Uridine + dUTP -> UMP + dUDP | cytosol | 2.7.1.48 | - | -
rxn01517: ATP:dTMP phosphotransferase | ATP + dUMP <-> ADP + dUDP | cytosol | 2.7.4.4, 2.7.4.9 | - | -
rxn00363: Cytidine-5'-monophosphate phosphohydrolase | H2O + CMP -> Phosphate + H+ + Cytidine | cytosol | 3.1.3.5, 3.1.3.5 | - | -
rxn00365: ATP:cytidine 5'-phosphotransferase | ATP + Cytidine -> ADP + CMP | cytosol | 2.7.1.48 | - | -
rxn00368: UTP:cytidine 5'-phosphotransferase | UTP + Cytidine -> UDP + CMP | cytosol | 2.7.1.48 | - | -
rxn00369: GTP:cytidine 5'-phosphotransferase | GTP + Cytidine -> GDP + CMP | cytosol | 2.7.1.48 | - | -
rxn00707: ITP:cytidine 5'-phosphotransferase | ITP + Cytidine -> CMP + IDP | cytosol | 2.7.1.48 | - | -
rxn01368: Cytidine aminohydrolase | H2O + H+ + Cytidine -> NH3 + Uridine | cytosol | 3.5.4.5 | - | -
rxn01510: dGTP:cytidine 5'-phosphotransferase | dGTP + Cytidine -> CMP + dGDP | cytosol | 2.7.1.48 | - | -
rxn01706: dUTP:cytidine 5'-phosphotransferase | dUTP + Cytidine -> CMP + dUDP | cytosol | 2.7.1.48 | - | -
rxn00364: ATP:CMP phosphotransferase | ATP + CMP <-> ADP + CDP | cytosol | 2.7.4.14 | - | -
rxn00414: Carbon-dioxide:L-glutamine amido-ligase (ADP-forming, | H2O + 2 ATP + L-Glutamine + H2CO3 -> 2 ADP + Phosphate + L-Glutamate + H+ + Carbamoylphosphate | cytosol | 6.3.5.5 | - | -
rxn01018: Carbamoyl-phosphate:L-aspartate carbamoyltransferase | L-Aspartate + Carbamoylphosphate -> Phosphate + 2 H+ + N-Carbamoyl-L-aspartate | cytosol | 2.1.3.2 | - | -
rxn01465: (S)-Dihydroorotate amidohydrolase | H2O + S-Dihydroorotate <-> H+ + N-Carbamoyl-L-aspartate | cytosol | 3.5.2.3 | - | -
rxn00714: P1,P4-Bis(5'-nucleosyl)-tetraphosphate nucleotidohydrolase | H2O + UppppU -> UTP + UMP | cytosol | 3.6.1.17 | - | -
rxn00410: UTP:ammonia ligase(ADP-forming) | ATP + NH3 + UTP <-> ADP + Phosphate + CTP + 2 H+ | cytosol | 6.3.4.2 | - | -
rxn00412: UTP:ammonia ligase(ADP-forming) | H2O + ATP + L-Glutamine + UTP -> ADP + Phosphate + L-Glutamate + CTP + 2 H+ | cytosol | 6.3.4.2 | - | -
rxn05236: Ribonucleotide reductase: UTP | UTP + trdrd -> H2O + dUTP + trdox | cytosol | 1.17.4.2 | - | -
rxn01519: dUTP nucleotidohydrolase | H2O + dUTP -> PPi + dUMP | cytosol | 3.6.1.19, 3.6.1.23 | - | -
rxn01521: 5'-nucleotidase (dUMP) | H2O + dUMP -> Phosphate + H+ + Deoxyuridine | cytosol | 3.1.3.5, 3.1.3.5 | - | -
rxn01518: ATP:deoxyuridine 5'-phosphotransferase | ATP + Deoxyuridine -> ADP + dUMP | cytosol | 2.7.1.21 | - | -
rxn01361: (S)-Dihydroorotate:(acceptor) oxidoreductase | NADH + H+ + Orotate -> NAD + S-Dihydroorotate | cytosol | 1.3.1.14, 1.3.99.11, 1.3.3.2 | - | -
rxn01362: Orotidine-5'-phosphate:pyrophosphate phosphoribosyltransferase | PRPP + Orotate -> PPi + Orotidylic acid | cytosol | 2.4.2.10 | - | -
rxn01513: ATP:dTMP phosphotransferase | ATP + dTMP <-> ADP + dTDP | cytosol | 2.7.4.12, 2.7.4.9 | - | -
rxn01626: 5,6-Dihydrouracil amidohydrolase | H2O + Hydrouracil -> H+ + 3-Ureidopropanoate | cytosol | 3.5.2.2 | - | -
rxn00654: N-Carbamoyl-beta-alanine amidohydrolase | H2O + 2 H+ + 3-Ureidopropanoate -> CO2 + NH3 + beta-Alanine | cytosol | 3.5.1.6 | - | -
rxn01800: Deoxycytidine aminohydrolase | H2O + H+ + Deoxycytidine -> NH3 + Deoxyuridine | cytosol | 3.5.4.14, 3.5.4.5 | - | -
rxn02190: 5,6-Dihydrothymine amidohydrolase | H2O + Dihydrothymine -> H+ + 3-Ureidoisobutyrate | cytosol | 3.5.2.2 | - | -
rxn03188: 3-Ureidoisobutyrate amidohydrolase | H2O + 2 H+ + 3-Ureidoisobutyrate -> CO2 + NH3 + 3-Aminoisobutanoate | cytosol | 3.5.1.6 | - | -
rxn02522: 2',3'-Cyclic UMP 3'-nucleotidohydrolase | H2O + 2',3'-Cyclic UMP -> 3'-UMP | cytosol | 3.1.4.16 | - | -
rxn01367: Uridine 3'-monophosphate phosphohydrolase | H2O + 3'-UMP -> Phosphate + H+ + Uridine | cytosol | 3.1.3.6 | - | -
rxn02762: 2',3'-Cyclic CMP 3'-nucleotidohydrolase | H2O + 2',3'-Cyclic CMP -> 3'-CMP | cytosol | 3.1.4.16 | - | -
rxn01704: Cytidine 3'-phosphate phosphohydrolase | H2O + 3'-CMP -> Phosphate + H+ + Cytidine | cytosol | 3.1.3.6 | - | -
rxn05289: TRDR | NADP + trdrd -> NADPH + H+ + trdox | cytosol | 1.6.4.5, 1.8.1.9 | - | -
rxn06075: 2'-Deoxyuridine 5'-diphosphate:oxidized-thioredoxin | UDP + trdrd -> H2O + dUDP + trdox | cytosol | 1.17.4.1 | - | -